RA7 (SystemsBioinformatics/pub-data): pyridine nucleotide cycling (plants)
Organism: Pseudomonas putida KT2440
3 reactions and 3 genes.

1. nicotinate phosphoribosyltransferase;nicotinate phosphoribosyl transferase (NICOTINATEPRIBOSYLTRANS-RXN), EC 6.3.4.21
   ATP + nicotinate + 5-phospho-alpha-D-ribose 1-diphosphate + H2O -> ADP + beta-nicotinate D-ribonucleotide + diphosphate + phosphate  (system)
   Genes: PP_4868

2. nicotinamide mononucleotide adenylyltransferase;nicotinate nucleotide adenylyltransferase;nicotinate mononucleotide adenylyltransferase;nicotinate-mononucleotide adenylyltransferase (NICONUCADENYLYLTRAN-RXN), EC 2.7.7.18
   ATP + beta-nicotinate D-ribonucleotide + H+ -> nicotinate adenine dinucleotide + diphosphate  (system)
   Genes: PP_4810

3. NAD+ synthetase, glutamine dependent;glutamine-dependent NAD synthase;glutamine-dependent NAD(+) synthetase;NAD synthetase (glutamine dependent) (NAD-SYNTH-GLN-RXN), EC 6.3.5.1
   ATP + nicotinate adenine dinucleotide + L-glutamine + H2O -> AMP + L-glutamate + NAD+ + diphosphate + H+  (system)
   Genes: PP_4869

Genes: PP_4868, PP_4810, PP_4869